180_genome (pavan-kumar-s/community_modelling): C4 photosynthetic carbon assimilation cycle, NAD-ME type
Organism: an organism or community that the file does not name
10 reactions and 7 genes.

- 2-Oxoglutarate + L-Alanine ⇌ Pyruvate + L-Glutamate in the cytosol. L-Alanine:2-oxoglutarate aminotransferase (EC 2.6.1.2), encoded by NODE_1_455616_456815. KEGG R00258; MetaNetX MNXR95698.
- Phosphate + Pyruvate + ATP → PPi + 2 H+ + AMP + Phosphoenolpyruvate in the cytosol. ATP:pyruvate,phosphate phosphotransferase (EC 2.7.9.1), encoded by NODE_1_1656423_1658987. KEGG R00206; MetaNetX MNXR103107.
- 2-Oxoglutarate + L-Aspartate ⇌ L-Glutamate + Oxaloacetate in the cytosol. L-Aspartate:2-oxoglutarate aminotransferase (EC 2.6.1.1), encoded by NODE_1_82255_83433 or NODE_1_886955_885795 or NODE_1_1849522_1850661. KEGG R00355; MetaNetX MNXR96079.
- 2-Oxoglutarate + L-Phenylalanine ⇌ L-Glutamate + Phenylpyruvate in the cytosol. L-Phenylalanine:2-oxoglutarate aminotransferase (EC 2.6.1.1, 2.6.1.57, 2.6.1.27), encoded by NODE_1_82255_83433 or NODE_1_886955_885795 or NODE_1_1849522_1850661 or NODE_1_1700195_1699014 or NODE_1_455616_456815. MetaNetX MNXR102631.
- 2-Oxoglutarate + L-Tyrosine ⇌ L-Glutamate + p-hydroxyphenylpyruvate in the cytosol. L-Tyrosine:2-oxoglutarate aminotransferase (EC 2.6.1.1), encoded by NODE_1_82255_83433 or NODE_1_886955_885795 or NODE_1_1849522_1850661 or NODE_1_1700195_1699014 or NODE_1_455616_456815. KEGG R00734; MetaNetX MNXR105000.
- 2-Oxoglutarate + L-Cysteine ⇌ L-Glutamate + Mercaptopyruvate in the cytosol. L-Cysteine:2-oxoglutarate aminotransferase (EC 2.6.1.1), encoded by NODE_1_82255_83433 or NODE_1_886955_885795 or NODE_1_1849522_1850661. KEGG R00895, R00896; MetaNetX MNXR96990.
- 2-Oxoglutarate + L-Cysteate ⇌ L-Glutamate + 3-Sulfopyruvate in the cytosol. L-Cysteate:2-oxoglutarate aminotransferase (EC 2.6.1.1), encoded by NODE_1_82255_83433 or NODE_1_886955_885795 or NODE_1_1849522_1850661. KEGG R02433; MetaNetX MNXR95161.
- 2-Oxoglutarate + 3-Sulfinoalanine ⇌ L-Glutamate + 3-Sulfinopyruvate in the cytosol. 3-Sulfino-L-alanine:2-oxoglutarate aminotransferase (EC 2.6.1.1), encoded by NODE_1_82255_83433 or NODE_1_886955_885795 or NODE_1_1849522_1850661. KEGG R02619; MetaNetX MNXR107620.
- 2-Oxoglutarate + (2S,4R)-2-amino-4-hydroxypentanedioate ⇌ L-Glutamate + (2R)-2-hydroxy-4-oxopentanedioate in the cytosol. L-erythro-4-Hydroxyglutamate:2-oxoglutarate aminotransferase (EC 2.6.1.1), encoded by NODE_1_82255_83433 or NODE_1_886955_885795 or NODE_1_1849522_1850661.
- H+ + Oxaloacetate → CO2 + Pyruvate in the cytosol. oxaloacetate carboxy-lyase (pyruvate-forming) (EC 4.1.1.112, 4.1.1.3, 7.2.4.2), encoded by NODE_1_199504_202917. KEGG R00217; MetaNetX MNXR102097.

Genes: NODE_1_1656423_1658987, NODE_1_199504_202917, NODE_1_455616_456815, NODE_1_82255_83433, NODE_1_886955_885795, NODE_1_1849522_1850661, NODE_1_1700195_1699014